One subsystem of Results_151006_Aerobic_0.25_iMM904_NADcorrected_1127_FTHFLm_Rintala_Aerobic_g_m_n_c (tlawrence3/Tasmanian-Devil), a genome-scale metabolic model of Saccharomyces cerevisiae S288C: 4 reactions and 2 genes.
The model file names no subsystems; reactions are grouped by the subsystem or pathway that their identifiers have in BiGG, VMH, KEGG or MetaCyc, so a group may be only a fragment of its pathway.

- 5 Amino 4 oxopentanoate [cytosol] <=> 5 Amino 4 oxopentanoate [mitochondrion]. 5 Aminolevulinate mitochondrial transport, no gene assigned.
- Protoporphyrinogen_IX [cytosol] <=> Protoporphyrinogen_IX [mitochondrion]. Protoporphyrinogen IX mitochondrial transport, no gene assigned.
- 2 Protoporphyrinogen_IX => 2 Protoporphyrin in the mitochondrion. Protoporphyrinogen oxidase  mitochondrial (EC 1.3.3.4), encoded by HEM14.
- Protoporphyrin => Protoheme in the mitochondrion. Ferrochelatase  mitochondrial (EC 4.99.1.1), encoded by HEM15.

Genes: HEM15, HEM14

Subsystem: Heme Biosynthesis